# Cardiolipin Biosynthesis CL(10:0/i-13:0/i-17:0/i-20:0) (SMP0180972)

Organism: Homo sapiens
Category: Metabolite Pathway / Metabolic

## Description
Cardiolipin (CL) is an important component of the inner mitochondrial membrane where it constitutes about 20% of the total lipid composition. It is essential for the optimal function of numerous enzymes that are involved in mitochondrial energy metabolism (Wikipedia). Cardiolipin biosynthesis occurs mainly in the mitochondria, but there also exists an alternative synthesis route for CDP-diacylglycerol that takes place in the endoplasmic reticulum. This second route may supplement this pathway. All membrane-localized enzymes are coloured dark green in the image. First, dihydroxyacetone phosphate (or glycerone phosphate) from glycolysis is used by the cytosolic enzyme glycerol-3-phosphate dehydrogenase [NAD(+)] to synthesize sn-glycerol 3-phosphate. Second, the mitochondrial outer membrane enzyme glycerol-3-phosphate acyltransferase esterifies an acyl-group to the sn-1 position of sn-glycerol 3-phosphate to form 1-acyl-sn-glycerol 3-phosphate (lysophosphatidic acid or LPA). Third, the enzyme 1-acyl-sn-glycerol-3-phosphate acyltransferase converts LPA into phosphatidic acid (PA or 1,2-diacyl-sn-glycerol 3-phosphate) by esterifying an acyl-group to the sn-2 position of the glycerol backbone. PA is then transferred to the inner mitochondrial membrane to continue cardiolipin synthesis. Fourth, magnesium-dependent phosphatidate cytidylyltransferase catalyzes the conversion of PA into CDP-diacylglycerol. Fifth, CDP-diacylglycerol--glycerol-3-phosphate 3-phosphatidyltransferase synthesizes phosphatidylglycerophosphate (PGP). Sixth, phosphatidylglycerophosphatase and protein-tyrosine phosphatase dephosphorylates PGP to form phosphatidylglycerol (PG). Last, cardiolipin synthase catalyzes the synthesis of cardiolipin by transferring a phosphatidyl group from a second CDP-diacylglycerol to PG. It requires a divalent metal cation cofactor.

## References
PMID 16678169, PMID 21173190, PMID 22409430, PMID 18238778, PMID 16460752, PMID 24549054, PMID 7772607, PMID 14702039, PMID 17974005